Fluorobenzoate degradation in Klebsiella pneumoniae VAKPC269
Subsystem of AGORA2 Klebsiella pneumoniae VAKPC269, a genome-scale metabolic model of Klebsiella pneumoniae VAKPC269, version 2.01. It holds 8 reactions and 2 genes.
Reactions are grouped by the subsystem they have in other AGORA2 strains.

1. 2-fluorobenzoate,NADH:oxygen oxidoreductase (1,2-hydroxylating) (2FBZOR)
   2-Fluorobenzoate + H+ + NADH + O2 => 2-Fluorocyclohexadiene-cis,cis-1,2-diol-1-carboxylate + NAD+  (cytoplasm)
   Genes: WP_004151769.1

2. 2-fluorobenzoate,NADH:oxygen oxidoreductase (1,2-hydroxylating) (2FBZTOR)
   2-Fluorobenzoate + H+ + NADH + O2 => 6-Fluorocyclohexadiene-cis,cis-1,2-diol-1-carboxylate + NAD+  (cytoplasm)
   Genes: WP_004151769.1

3. 3-fluorobenzoate,NADH:oxygen oxidoreductase (1,2-hydroxylating) (3FBZOR)
   3-Fluorobenzoate + H+ + NADH + O2 => 3-Fluorocyclohexadiene-cis,cis-1,2-diol-1-carboxylate + NAD+  (cytoplasm)
   Genes: WP_004151769.1

4. 3-fluorocyclohexadiene-cis,cis-1,2-diol-1-carboxylate:NAD+oxidoreductase (decarboxylating) (3FCHDCOR)
   3-Fluorocyclohexadiene-cis,cis-1,2-diol-1-carboxylate + NAD+ => 3-Fluorocatechol + CO2 + NADH  (cytoplasm)
   Genes: WP_002893888.1

5. 3-fluorobenzoate,NADH:oxygen oxidoreductase (1,2-hydroxylating) (3FBZTOR)
   3-Fluorobenzoate + H+ + NADH + O2 => 5-Fluorocyclohexadiene-cis,cis-1,2-diol-1-carboxylate + NAD+  (cytoplasm)
   Genes: WP_004151769.1

6. 5-Fluorocyclohexadiene-cis,cis-1,2-diol-1-carboxylate:NAD+oxidoreductase (decarboxylating) (5FCHDCOR)
   5-Fluorocyclohexadiene-cis,cis-1,2-diol-1-carboxylate + NAD+ <=> 4-Fluorocatechol + CO2 + NADH  (cytoplasm)
   Genes: WP_002893888.1

7. 4-fluorocyclohexadiene-cis,cis-1,2-diol-1-carboxylate:NAD+oxidoreductase (decarboxylating) (4FCHDCOR)
   4-Fluorocyclohexadiene-cis,cis-1,2-diol-1-carboxylate + NAD+ <=> 4-Fluorocatechol + CO2 + NADH  (cytoplasm)
   Genes: WP_002893888.1

8. 4-fluorobenzoate,NADH:oxygen oxidoreductase (1,2-hydroxylating) (4FBZOR)
   4-Fluorobenzoate + H+ + NADH + O2 => 4-Fluorocyclohexadiene-cis,cis-1,2-diol-1-carboxylate + NAD+  (cytoplasm)
   Genes: WP_004151769.1

Genes: WP_004151769.1, WP_002893888.1